Folate metabolism in Staphylococcus aureus subsp aureus CIG1114
Subsystem of AGORA2 Staphylococcus aureus subsp aureus CIG1114, a genome-scale metabolic model of Staphylococcus aureus subsp aureus CIG1114, version 2.01. It holds 24 reactions and 20 genes.

- chorismate + L-glutamine → 4-amino-4-deoxychorismate + L-glutamate in the cytosol. 4-amino-4-deoxychorismate synthase (EC 2.6.1.85), encoded by 931433.3.1267_21.peg or 931433.3.1268_22.peg. MetaNetX MNXR30623.
- 4-amino-4-deoxychorismate → 4-Aminobenzoate + H+ + Pyruvate in the cytosol. 4-aminobenzoate synthase (EC 4.1.3.38), encoded by 931433.3.1269.peg. MetaNetX MNXR467.
- 2-Amino-4-hydroxy-6-hydroxymethyl-7,8-dihydropteridine + 4-Aminobenzoate → Dihydropteroate + H2O in the cytosol. dihydropteroate synthase (EC 2.5.1.15), encoded by DH34_RS18215. MetaNetX MNXR1587.
- ATP + Dihydropteroate + L-glutamate → ADP + 7,8-Dihydrofolate + H+ + phosphate in the cytosol. dihydrofolate synthase (EC 6.3.2.12), encoded by 931433.3.2234_11_19.peg. MetaNetX MNXR32670.
- 7,8-Dihydrofolate + NADP+ ⇌ Folate + NADPH in the cytosol. dihydrofolate reductase (EC 1.5.1.3), encoded by DH34_RS13765 or DH34_RS03545. MetaNetX MNXR2269.
- 7,8-Dihydrofolate + H+ + NADPH ⇌ NADP+ + 5,6,7,8-Tetrahydrofolate in the cytosol. Dihydrofolate Reductase (EC 1.5.1.3), encoded by 931433.3.1940_12.peg or 931433.3.3_12.peg. Rhea 15012; KEGG R00939; MetaNetX MNXR97401.
- ATP + L-glutamate + 5,6,7,8-Tetrahydrofolate → ADP + H+ + phosphate + Tetrahydrofolyl-[Glu](2) in the cytosol. TetrahydrofolateL-glutamate gamma-ligase (ADP-forming) (EC 6.3.2.17), encoded by 931433.3.2234_11_19.peg. MetaNetX MNXR82872.
- ATP + Formate + 5,6,7,8-Tetrahydrofolate → 10-Formyltetrahydrofolate + ADP + phosphate in the cytosol. Formate-Tetrahydrofolate Ligase (EC 6.3.2.17), encoded by DH34_RS15665. MetaNetX MNXR2319.
- 10-Formyltetrahydrofolate + ATP + 4 L-glutamate → 10-formyltetrahydrofolate-[Glu](5) + ADP + 3 H2O + H+ + phosphate in the cytosol. Folylpolyglutamate Synthetase (10Fthf) (EC 6.3.2.17), encoded by DH34_RS15265 and DH34_RS15265. MetaNetX MNXR81305.
- H2O + 5,10-Methenyltetrahydrofolate ⇌ 10-Formyltetrahydrofolate + H+ in the cytosol. Methenyltetrahydrofolate Cyclohydrolase (EC 3.5.4.9), encoded by DH34_RS15665 or (DH34_RS11690 and DH34_RS11690). Rhea 23703; KEGG R01655; MetaNetX MNXR101748.
- 2-Amino-4-hydroxy-6-hydroxymethyl-7,8-dihydropteridine diphosphate + 4-Aminobenzoate → Dihydropteroate + Diphosphate in the cytosol. dihydropteroate synthase (EC 2.5.1.15), encoded by 931433.3.2732.peg. MetaNetX MNXR69004.
- 7,8-dihydroneopterin 3-triphosphate(4-) + 3 H2O → Dihydroneopterin + 2 H+ + 3 phosphate in the cytosol. alkaline phosphatase (Dihydroneopterin) (EC 3.1.3.1), encoded by DH34_RS06175. MetaNetX MNXR603.
- Dihydroneopterin → 2-Amino-4-hydroxy-6-hydroxymethyl-7,8-dihydropteridine + glycolaldehyde in the cytosol. dihydroneopterin aldolase (EC 4.1.2.25), encoded by 931433.3.2731_7.peg. MetaNetX MNXR1567.
- 2-Amino-4-hydroxy-6-hydroxymethyl-7,8-dihydropteridine + ATP → 2-Amino-4-hydroxy-6-hydroxymethyl-7,8-dihydropteridine diphosphate + AMP + H+ in the cytosol. 2-amino-4-hydroxy-6-hydroxymethyldihydropteridine diphosphokinase (EC 2.7.6.3), encoded by 931433.3.2730.peg. MetaNetX MNXR55638.
- meso-2,6-Diaminoheptanedioate + H2O + NADP+ ⇌ H+ + L-2-Amino-6-oxopimelate + NADPH + Ammonium in the cytosol. Meso-diaminopimelate D-dehydrogenase (EC 1.4.1.16), encoded by 931433.3.1910.peg. MetaNetX MNXR93769.
- 7,8-dihydroneopterin 3-triphosphate(4-) + H2O → Dihydroneopterin monophosphate + H+ + Diphosphate in the cytosol. Dihydroneopterin triphosphate pyrophosphatase (EC 3.6.1.-), no gene assigned. MetaNetX MNXR1717.
- Dihydroneopterin monophosphate + H2O → Dihydroneopterin + phosphate in the cytosol. Dihydroneopterin monophosphate dephosphorylase (EC 3.6.1.-), no gene assigned. MetaNetX MNXR1716.
- 5-formyltetrahydrofolate(2-) + ATP → ADP + 5,10-Methenyltetrahydrofolate + phosphate in the cytosol. 5-Formethyltetrahydrofolate Cyclo-Ligase (EC 6.3.3.2), encoded by DH34_RS14740. Rhea 10491; KEGG R02301; MetaNetX MNXR99668.
- 5,10-Methylenetetrahydrofolate + NADP+ ⇌ 5,10-Methenyltetrahydrofolate + NADPH in the cytosol. Methylenetetrahydrofolate Dehydrogenase (NADP) (EC 1.5.1.5), encoded by DH34_RS11690 and DH34_RS11690. Rhea 22815; KEGG R01220; MetaNetX MNXR101749.
- 5-Methyltetrahydrofolate + NADP+ ⇌ 2 H+ + 5,10-Methylenetetrahydrofolate + NADPH in the cytosol. methylenetetrahydrofolate reductase NADPH2 (EC 1.5.1.20), encoded by DH34_RS08470. MetaNetX MNXR3645.
- GTP + H2O → Formamidopyrimidine nucleoside triphosphate in the cytosol. GTP 7, 8-8, 9-Dihydrolase (EC 3.5.4.16), encoded by DH34_RS09405. MetaNetX MNXR2834.
- Formamidopyrimidine nucleoside triphosphate + H2O → 2,5-Diaminopyrimidine nucleoside triphosphate + Formate + H+ in the cytosol. Formamidopyrimidine Nucleoside Triphosphate 7, 8-8, 9-Dihydrolase (EC 3.5.4.16), encoded by DH34_RS09405. MetaNetX MNXR85297.
- 2,5-Diaminopyrimidine nucleoside triphosphate → 2,5-Diamino-6-(5-triphosphoryl-3,4-trihydroxy-2-oxopentyl)- amino-4-oxopyrimidine in the cytosol. GTP 7, 8-8, 9-Dihydrolase (EC 3.5.4.16), encoded by DH34_RS09405. MetaNetX MNXR74388.
- 7,8-dihydroneopterin 3-triphosphate(4-) + H2O → 2,5-Diamino-6-(5-triphosphoryl-3,4-trihydroxy-2-oxopentyl)- amino-4-oxopyrimidine in the cytosol. 2-Amino-4-Hydroxy-6- (Erythro-1, 2, 3-Trihydroxypropyl) Dihydropteridine Triphosphate 7, 8-8, 9-Dihydrolase (EC 3.5.4.16), encoded by DH34_RS09405. MetaNetX MNXR74304.

Genes: 931433.3.1269.peg, 931433.3.1267_21.peg, 931433.3.1268_22.peg, DH34_RS06175, 931433.3.1910.peg, DH34_RS13765, DH34_RS03545, 931433.3.1940_12.peg, 931433.3.3_12.peg, 931433.3.2234_11_19.peg, 931433.3.2731_7.peg, DH34_RS18215, 931433.3.2732.peg, DH34_RS15265, DH34_RS14740, DH34_RS15665, 931433.3.2730.peg, DH34_RS08470, DH34_RS11690, DH34_RS09405